Alanine, aspartate and glutamate metabolism in an organism or community that the file does not name
Subsystem of caujManual5a (davinsaviro/21soilGEMs), a genome-scale metabolic model of an organism or community that the file does not name. It holds 30 reactions and 38 genes.

reaction | equation | compartment | EC | gene rule | PMID
2-oxoglutaramate amidohydrolase | H2O + 2-Oxoglutaramate ⇌ Ammonia + 2-Oxoglutarate | cytoplasm | 3.5.1.3, 3.5.1.111 | Cau_ji_chr_3524 | -
L-glutamate:NADP+ oxidoreductase (transaminating) | NADP+ + 2 L-Glutamate ⇌ NADPH + 2-Oxoglutarate + L-Glutamine + H+ | cytoplasm | 1.4.1.13 | Cau_ji_chr_4507 or Cau_ji_chr_4508 | -
L-glutamate:NAD+ oxidoreductase (deaminating) | H2O + NAD+ + L-Glutamate ⇌ NADH + Ammonia + 2-Oxoglutarate + H+ | cytoplasm | 1.4.1.2, 1.4.1.3, 1.4.1.14 | Cau_ji_chr_0019 | -
L-glutamate:NADP+ oxidoreductase (deaminating) | H2O + NADP+ + L-Glutamate ⇌ NADPH + Ammonia + 2-Oxoglutarate + H+ | cytoplasm | 1.4.1.3, 1.4.1.4, 1.4.1.13 | Cau_ji_chr_4507 or Cau_ji_chr_4508 | -
L-Alanine:2-oxoglutarate aminotransferase | 2-Oxoglutarate + L-Alanine ⇌ Pyruvate + L-Glutamate | cytoplasm | 2.6.1.2 | Cau_ji_chr_3032 | -
L-Alanine:glyoxylate aminotransferase | L-Alanine + Glyoxylate ⇌ Pyruvate + Glycine | cytoplasm | 2.6.1.44 | Cau_ji_chr_1636 or Cau_ji_chr_0843 or Cau_ji_chr_0854 or Cau_ji_pla_0424 or Cau_ji_chr_1034 | -
L-alanine:NAD+ oxidoreductase (deaminating) | H2O + NAD+ + L-Alanine ⇌ NADH + Ammonia + Pyruvate + H+ | cytoplasm | 1.4.1.1 | Cau_ji_chr_4192 or Cau_ji_pla_0421 | -
4-aminobutanoate:pyruvate aminotransferase | Pyruvate + 4-Aminobutanoate ⇌ L-Alanine + Succinate semialdehyde | cytoplasm | 2.6.1.96 | Cau_ji_chr_0854 or Cau_ji_pla_0424 | -
succinate-semialdehyde:NAD+ oxidoreductase | H2O + NAD+ + Succinate semialdehyde ⇌ NADH + Succinate + H+ | cytoplasm | 1.2.1.16, 1.2.1.24 | Cau_ji_chr_0845 or Cau_ji_chr_0846 or Cau_ji_pla_0425 | -
succinate-semialdehyde:NADP+ oxidoreductase | H2O + NADP+ + Succinate semialdehyde ⇌ NADPH + Succinate + H+ | cytoplasm | 1.2.1.16, 1.2.1.79 | Cau_ji_chr_0845 or Cau_ji_chr_0846 or Cau_ji_pla_0425 | -
4-aminobutanoate:2-oxoglutarate aminotransferase | 2-Oxoglutarate + 4-Aminobutanoate ⇌ L-Glutamate + Succinate semialdehyde | cytoplasm | 2.6.1.19 | Cau_ji_chr_1636 or Cau_ji_chr_0843 or Cau_ji_chr_0854 or Cau_ji_pla_0424 or Cau_ji_chr_2061 | -
L-Glutamate:ammonia ligase (ADP-forming) | ATP + Ammonia + L-Glutamate ⇌ ADP + Orthophosphate + L-Glutamine | cytoplasm | 6.3.1.2 | Cau_ji_chr_2547 or Cau_ji_chr_0857 | -
L-glutamine amidohydrolase | H2O + L-Glutamine ⇌ Ammonia + L-Glutamate | cytoplasm | 1.4.1.13, 1.4.1.14, 1.4.7.1, 3.5.1.2 | Cau_ji_chr_0339 or Cau_ji_chr_0548 or Cau_ji_chr_3438 or Cau_ji_chr_1368 | -
L-Aspartate:2-oxoglutarate aminotransferase | 2-Oxoglutarate + L-Aspartate ⇌ L-Glutamate + Oxaloacetate | cytoplasm | 2.6.1.1 | Cau_ji_chr_3032 | -
HCO3-:L-glutamine amido-ligase (ADP-forming, carbamate-phosphorylating) | H2O + 2 ATP + L-Glutamine + HCO3- ⇌ 2 ADP + Orthophosphate + L-Glutamate + Carbamoyl phosphate | cytoplasm | 6.3.5.5 | Cau_ji_chr_0548 or Cau_ji_chr_3438 | -
(S)-1-pyrroline-5-carboxylate:NAD+ oxidoreductase | 2 H2O + NAD+ + (S)-1-Pyrroline-5-carboxylate ⇌ NADH + L-Glutamate + H+ | cytoplasm | 1.2.1.88 | Cau_ji_chr_0486 or Cau_ji_chr_0845 or Cau_ji_chr_0846 or Cau_ji_pla_0425 or Cau_ji_chr_3109 or Cau_ji_chr_3434 | -
(S)-1-pyrroline-5-carboxylate:NADP+ oxidoreductase | 2 H2O + NADP+ + (S)-1-Pyrroline-5-carboxylate ⇌ NADPH + L-Glutamate + H+ | cytoplasm | 1.2.1.88 | Cau_ji_chr_0486 or Cau_ji_chr_0845 or Cau_ji_chr_0846 or Cau_ji_pla_0425 or Cau_ji_chr_3109 or Cau_ji_chr_3434 | -
L-glutamine:D-fructose-6-phosphate isomerase (deaminating); | L-Glutamine + D-Fructose 6-phosphate ⇌ L-Glutamate + D-Glucosamine 6-phosphate | cytoplasm | 2.6.1.16 | Cau_ji_chr_0161 | -
5-phosphoribosylamine:diphosphate phospho-alpha-D-ribosyltransferase (glutamate-amidating) | Diphosphate + L-Glutamate + 5-Phosphoribosylamine ⇌ H2O + L-Glutamine + 5-Phospho-alpha-D-ribose 1-diphosphate | cytoplasm | 2.4.2.14 | Cau_ji_chr_2143 | -
carbamoyl-phosphate:L-aspartate carbamoyltransferase | L-Aspartate + Carbamoyl phosphate ⇌ Orthophosphate + N-Carbamoyl-L-aspartate | cytoplasm | 2.1.3.2 | Cau_ji_chr_3004 | -
2-oxosuccinamate amidohydrolase | H2O + 2-Oxosuccinamate ⇌ Ammonia + Oxaloacetate | cytoplasm | 3.5.1.3 | Cau_ji_chr_3524 | -
L-Aspartic acid:oxygen oxidoreductase (deaminating) | H2O + Oxygen + L-Aspartate ⇌ Ammonia + Hydrogen peroxide + Oxaloacetate | cytoplasm | 1.4.3.2, 1.4.3.16 | Cau_ji_chr_0526 | -
L-asparagine amidohydrolase | H2O + L-Asparagine ⇌ Ammonia + L-Aspartate | cytoplasm | 3.5.1.1, 3.5.1.38, 3.5.5.4 | Cau_ji_chr_0682 or Cau_ji_chr_0010 or Cau_ji_chr_2620 | -
L-aspartate ammonia-lyase (fumarate-forming) | L-Aspartate ⇌ Ammonia + Fumarate | cytoplasm | 4.3.1.1 | Cau_ji_chr_1454 | -
N6-(1,2-dicarboxyethyl)AMP AMP-lyase (fumarate-forming) | N6-(1,2-Dicarboxyethyl)-AMP ⇌ AMP + Fumarate | cytoplasm | 4.3.2.2 | Cau_ji_chr_1377 | -
2-(Nomega-L-arginino)succinate arginine-lyase (fumarate-forming) | N-(L-Arginino)succinate ⇌ L-Arginine + Fumarate | cytoplasm | 4.3.2.1 | Cau_ji_chr_1569 | -
aspartate racemase | L-Aspartate ⇌ D-Aspartate | cytoplasm | 5.1.1.13 | Cau_ji_chr_3563 | -
IMP:L-aspartate ligase (GDP-forming) | GTP + L-Aspartate + IMP ⇌ Orthophosphate + GDP + N6-(1,2-Dicarboxyethyl)-AMP | cytoplasm | 6.3.4.4 | Cau_ji_chr_3859 | -
L-Citrulline:L-aspartate ligase (AMP-forming) | ATP + L-Aspartate + L-Citrulline ⇌ Diphosphate + AMP + N-(L-Arginino)succinate | cytoplasm | 6.3.4.5 | Cau_ji_chr_0045 | -
L-asparagine:2-oxo-acid aminotransferase | L-Asparagine + 2-Oxo acid ⇌ L-Amino acid + 2-Oxosuccinamate | cytoplasm | 2.6.1.14 | Cau_ji_chr_3032 | -

Genes: Cau_ji_chr_4507, Cau_ji_chr_4508, Cau_ji_chr_0019, Cau_ji_chr_2547, Cau_ji_chr_0857, Cau_ji_chr_0339, Cau_ji_chr_0548, Cau_ji_chr_3438, Cau_ji_chr_1368, Cau_ji_chr_3032, Cau_ji_chr_3524, Cau_ji_chr_0526, Cau_ji_chr_1636, Cau_ji_chr_0843, Cau_ji_chr_0854, Cau_ji_pla_0424, Cau_ji_chr_1034, Cau_ji_chr_4192, Cau_ji_pla_0421, Cau_ji_chr_0682, Cau_ji_chr_0010, Cau_ji_chr_2620, Cau_ji_chr_1454, Cau_ji_chr_3563, Cau_ji_chr_0486, Cau_ji_chr_0845, Cau_ji_chr_0846, Cau_ji_pla_0425, Cau_ji_chr_3109, Cau_ji_chr_3434, Cau_ji_chr_0161, Cau_ji_chr_2143, Cau_ji_chr_1377, Cau_ji_chr_1569, Cau_ji_chr_3859, Cau_ji_chr_3004, Cau_ji_chr_2061, Cau_ji_chr_0045